One subsystem of 709_or_mb1_mdr_rdr_dp_mb2_lib_bz_fix (JorgeAEP/JorgeEspejel_MasterThesis), a genome-scale metabolic model of an organism or community that the file does not name: 33 reactions and 30 genes.
The model file names no subsystems; reactions are grouped by the subsystem or pathway that their identifiers have in BiGG, VMH, KEGG or MetaCyc, so a group may be only a fragment of its pathway.

1. Arsenate reductase, EC 1.20.4.1
   Arsenate + 2 Reduced glutathione + H+ → Arsenite + Oxidized glutathione + H2O  (cytosol)
   Genes: BFONLB_06428

2. Cadmium (+2) transport in via permease (no H+)
   Cadmium [periplasm] → Cadmium [cytosol]

3. Cuprous Oxidase (Cu+1), EC 1.16.3
   4 Cu+ + 4 H+ + O2 → 4 Copper + 2 H2O  (periplasm)
   Genes: BFONLB_04020

4. Enterobactin hydrolase
   H2O [cytosol] + Enterochelin [periplasm] → 2-3-dihydroxybenzoylserine trimer [periplasm]
   Genes: BFONLB_02050

5. 23dhbsz secretion
   2-3-dihydroxybenzoylserine trimer [periplasm] → 2-3-dihydroxybenzoylserine trimer [extracellular space]

6. FMNH2-dependent monooxygenase, EC 1.14.14.5
   Reduced FMN + Isethionic acid + O2 → FMN + Glycolaldehyde + H+ + H2O + Sulfite  (cytosol)
   Genes: BFONLB_04185

7. Iron (II) transport via ABC system (periplasm)
   ATP [cytosol] + Fe2+ [periplasm] + H2O [cytosol] → ADP [cytosol] + Fe2+ [cytosol] + H+ [cytosol] + Phosphate [cytosol]
   Genes: BFONLB_06995 or BFONLB_07138

8. Ferroxidase, EC 1.16.3.1
   4 Fe2+ + 4 H+ + O2 → 4 Iron (Fe3+) + 2 H2O  (cytosol)
   Genes: BFONLB_06374

9. Ferroxidase, EC 1.16.3.1
   4 Fe2+ + 4 H+ + O2 → 4 Iron (Fe3+) + 2 H2O  (periplasm)
   Genes: BFONLB_04020 or BFONLB_04021

10. Iron (III) transport via ABC system (periplasm to cytoplasm), EC 3.6.3.30
   ATP [cytosol] + Iron (Fe3+) [periplasm] + H2O [cytosol] → ADP [cytosol] + Iron (Fe3+) [cytosol] + H+ [cytosol] + Phosphate [cytosol]
   Genes: BFONLB_04169 or BFONLB_04171 or (BFONLB_04171 and BFONLB_05625)

11. Hydrogen sulfide oxidation
   Hydrogen sulfide + 2 O2 → 2 H+ + Sulfate  (cytosol)
   Genes: none (spontaneous)

12. Magnesium (Mg+2) ABC transporter (ubtake, periplasm), EC 3.6.3.2
   ATP [cytosol] + H2O [cytosol] + Magnesium [periplasm] → ADP [cytosol] + H+ [cytosol] + Magnesium [cytosol] + Phosphate [cytosol]
   Genes: BFONLB_01582 or (BFONLB_01119 and BFONLB_01581)

13. Manganese Mn2 transport via ABC system periplasm, EC 3.6.3.35
   ATP [cytosol] + H2O [cytosol] + Manganese [periplasm] → ADP [cytosol] + H+ [cytosol] + Manganese [cytosol] + Phosphate [cytosol]
   Genes: BFONLB_03905 and BFONLB_05449

14. Molybdate transport via ABC system (periplasm), EC 3.6.3.29
   ATP [cytosol] + H2O [cytosol] + Molybdate [periplasm] → ADP [cytosol] + H+ [cytosol] + Molybdate [cytosol] + Phosphate [cytosol]
   Genes: BFONLB_03432 or BFONLB_05676

15. Sodium transport out via proton antiport (cytoplasm to periplasm)
   H+ [periplasm] + Sodium [cytosol] → H+ [cytosol] + Sodium [periplasm]
   Genes: BFONLB_02483

16. Ammonia reversible transport (periplasm)
   Ammonium [periplasm] ⇌ Ammonium [cytosol]
   Genes: none (spontaneous)

17. Nickel transport via ABC system (uptake, periplasm), EC 3.6.3.24
   ATP [cytosol] + H2O [cytosol] + Nickel [periplasm] → ADP [cytosol] + H+ [cytosol] + Nickel [cytosol] + Phosphate [cytosol]
   Genes: BFONLB_01582 or BFONLB_04976 or BFONLB_05676

18. Nitric Oxide Synthase (intermediate forming)
   L-Arginine + NADPH + O2 → H2O + NADP+ + N-(omega)-Hydroxyarginine  (cytosol)
   Genes: BFONLB_05993

19. N-omega-Hydroxyarginine NADPH oxygen oxidoreductase
   NADPH + O2 + 2 N-(omega)-Hydroxyarginine ⇌ 2 L-Citrulline + 3 H+ + NADP+ + 2 Nitric oxide  (cytosol)
   Genes: BFONLB_05993

20. O2 transport via diffusion (periplasm)
   O2 [periplasm] ⇌ O2 [cytosol]
   Genes: none (spontaneous)

21. Phosphate transport via ABC system (uptake, periplasm), EC 3.6.3.27
   ATP [cytosol] + H2O [cytosol] + Phosphate [periplasm] → ADP [cytosol] + H+ [cytosol] + 2 Phosphate [cytosol]
   Genes: BFONLB_01439 or BFONLB_06482

22. Salmochelin S4 Fe III transport via ABC system periplasm
   ATP [cytosol] + H2O [cytosol] + Salmochelin-S4-Fe-III [periplasm] → ADP [cytosol] + H+ [cytosol] + Phosphate [cytosol] + Salmochelin-S4-Fe-III [cytosol]
   Genes: BFONLB_06900

23. Salmochelin S4 Fe III reduction Fe III unloading
   FADH2 + 2 Salmochelin-S4-Fe-III → FAD + 2 Fe2+ + 2 H+ + 2 Salmochelin-S4  (cytosol)
   Genes: BFONLB_04629

24. Salmochelin s4 hydrolase
   H2O + Salmochelin-S4 → Salmochelin-S2  (periplasm)
   Genes: BFONLB_02050

25. Salmochelin s2 secretion
   Salmochelin-S2 [periplasm] → Salmochelin-S2 [extracellular space]

26. Sulfate transport via ABC system (periplasm), EC 3.6.3.25
   ATP [cytosol] + H2O [cytosol] + Sulfate [periplasm] → ADP [cytosol] + H+ [cytosol] + Phosphate [cytosol] + Sulfate [cytosol]
   Genes: BFONLB_03432 or BFONLB_04171 or BFONLB_05676

27. Thiosulfate transport via ABC system (periplasm), EC 3.6.3.25
   ATP [cytosol] + H2O [cytosol] + Thiosulfate [periplasm] → ADP [cytosol] + H+ [cytosol] + Phosphate [cytosol] + Thiosulfate [cytosol]
   Genes: BFONLB_03432 or BFONLB_04171 or BFONLB_05676

28. Zinc (Zn+2) transport via ABC system (periplasm), EC 3.6.3.5
   ATP [cytosol] + H2O [cytosol] + Zinc [periplasm] → ADP [cytosol] + H+ [cytosol] + Phosphate [cytosol] + Zinc [cytosol]
   Genes: BFONLB_05449 or BFONLB_05676 or BFONLB_06004 or (BFONLB_03905 and BFONLB_05449)

29. Chloride transport out via proton antiport (2:1) (periplasm)
   2 Chloride [cytosol] + H+ [periplasm] → 2 Chloride [periplasm] + H+ [cytosol]
   Genes: BFONLB_06832

30. Chloride ion transport in via diffusion (periplasm)
   Chloride [periplasm] → Chloride [cytosol]

31. Potassium ABC transporter (periplasm), EC 3.6.3.10, 3.6.3.12
   ATP [cytosol] + H2O [cytosol] + Potassium [periplasm] → ADP [cytosol] + H+ [cytosol] + Potassium [cytosol] + Phosphate [cytosol]
   Genes: BFONLB_05111

32. Potassium transport out via proton antiport (periplasm)
   H+ [periplasm] + Potassium [cytosol] → H+ [cytosol] + Potassium [periplasm]
   Genes: BFONLB_02483

33. Potassium transport in via proton symport (periplasm)
   H+ [periplasm] + Potassium [periplasm] → H+ [cytosol] + Potassium [cytosol]
   Genes: BFONLB_06045 or BFONLB_06376

Subsystem: Inorganic Ion Transport and Metabolism